A KEGG organism pathway
Organism: Corynebacterium glutamicum B253 (Prokaryotes > Bacteria > Actinomycetota > Corynebacterium)
Derived from the reference map by orthology, which does not show that the pathway is active here.

## Reaction sequence 1
(1) D-Glucose 1-phosphate => dTDP-glucose. dTTP + D-Glucose 1-phosphate <=> Diphosphate + dTDP-glucose (R02328, EC 2.7.7.24). Catalysed by glucose-1-phosphate thymidylyltransferase: SB89_01855.
(2) dTDP-glucose => dTDP-4-oxo-6-deoxy-D-glucose. dTDP-glucose <=> dTDP-4-oxo-6-deoxy-D-glucose + H2O (R06513, EC 4.2.1.46). Catalysed by dTDP-glucose 4,6-dehydratase: SB89_01865.
(3) dTDP-4-oxo-6-deoxy-D-glucose <=> dTDP-4-dehydro-beta-L-rhamnose (R06514, EC 5.1.3.13). Catalysed by dTDP-4-dehydrorhamnose 3,5-epimerase/reductase: SB89_01860.
(4) dTDP-4-dehydro-beta-L-rhamnose => dTDP-L-rhamnose. dTDP-L-rhamnose + NADP+ <=> dTDP-4-dehydro-beta-L-rhamnose + NADPH + H+ (R02777, EC 1.1.1.133). Catalysed by dTDP-4-dehydrorhamnose 3,5-epimerase/reductase: SB89_01860.

## Compounds on the reference map, across all species
D-Glucose 1-phosphate; dTDP-4-dehydro-beta-L-rhamnose; dTDP-glucose; dTDP-6-deoxy-beta-L-talose; dTDP-L-rhamnose; dTDP-4-amino-4,6-dideoxy-D-glucose; dTDP-D-glucuronate; dTDP-3,4-dioxo-2,6-dideoxy-D-glucose; dTDP-D-fucose; dTDP-4-dimethylamino-4,6-dideoxy-5-C-methyl-D-allose; dTDP-4-oxo-5-C-methyl-L-rhamnose; dTDP-4-amino-4,6-dideoxy-5-C-methyl-D-allose; dTDP-4-oxo-6-deoxy-D-glucose; dTDP-3-oxo-6-deoxy-D-glucose; dTDP-3-oxo-4,6-dideoxy-D-glucose; dTDP-3-amino-3,4,6-trideoxy-D-glucose; dTDP-D-desosamine; dTDP-6-deoxy-D-allose; dTDP-3-methyl-4-oxo-2,6-dideoxy-L-allose; dTDP-L-mycarose; Maltol; dTDP-L-megosamine; dTDP-L-olivose; dTDP-L-oleandrose; dTDP-4-oxo-2,6-dideoxy-D-glucose; dTDP-3-amino-3,6-dideoxy-D-glucose; dTDP-4-oxo-6-deoxy-D-allose; dTDP-4-oxo-2,6-dideoxy-L-mannose; dTDP-4-oxo-2,6-dideoxy-D-allose; dTDP-D-mycaminose; dTDP-3-amino-2,3,6-trideoxy-4-keto-D-glucose; dTDP-5-dimethyl-L-lyxose; dTDP-3-oxo-2,6-dideoxy-D-glucose; dTDP-2,6-dideoxy-D-kanosamine; dTDP-D-angolosamine; dTDP-4-oxo-2,3,6-trideoxy-D-glucose; dTDP-4-amino-2,3,4,6-tetradeoxy-D-glucose; dTDP-D-forosamine; dTDP-3-methyl-4-oxo-2,6-dideoxy-D-glucose; dTDP-3-amino-3,6-dideoxy-alpha-D-galactopyranose; dTDP-3-dimethylamino-3,6-dideoxy-alpha-D-galactopyranose; dTDP-3-dehydro-6-deoxy-alpha-D-galactopyranose; dTDP-3-acetamido-3,6-dideoxy-alpha-D-galactopyranose; dTDP-alpha-D-fucofuranose; dTDP-3-O-methyl-4-oxo-2,6-dideoxy-L-mannose; dTDP-3-N,N-dimethylamino-2,3,6-trideoxy-4-keto-D-glucose; dTDP-3-N,N-dimethylamino-4-oxo-2,3,6-trideoxy-L-allose; dTDP-4-hydroxyamino-4,6-dideoxy-alpha-D-glucose; dTDP-4-deoxy-4-thio-alpha-D-digitoxose; dTDP-3-O-methyl-beta-L-rhamnose; dTDP-4-oxo-alpha-D-xylose; dTDP-4-oxo-2-deoxy-alpha-D-pentos-2-ene; dTDP-4-oxo-2-deoxy-beta-L-xylose; dTDP-4-amino-2,4-dideoxy-beta-L-xylose; dTDP-4-methylamino-2,4-dideoxy-beta-L-xylose; dTDP-4-ethylamino-3-O-methyl-2,4-dideoxy-L-threo-pentopyranose; dTDP-3-methyl-4-oxo-alpha-D-ribopyranose; dTDP-madurosamine

The pathway described above: Polyketide sugar unit biosynthesis - Corynebacterium glutamicum B253
KEGG pathway cgx00523
Class: Metabolism > Metabolism of terpenoids and polyketides

## Modules complete in this genome
* dTDP-L-Rha biosynthesis, Glc-1P => dTDP-L-Rha (M00793)

## Related pathways
* Novobiocin biosynthesis; Amino sugar and nucleotide sugar metabolism; Streptomycin biosynthesis
